One subsystem of iJO1366_updated_v1 (auz107/DS_Lab), a genome-scale metabolic model of Escherichia coli str. K-12 substr. MG1655: 270 reactions and 7 genes (part 2 of 2).

134. Glycerol-3-phosphate transport via diffusion (extracellular to periplasm)
   Glycerol 3-phosphate [extracellular] <=> Glycerol 3-phosphate [periplasm]
   Genes: phoE or ompF or ompN or ompC

135. D-glycerate transport via diffusion (extracellular to periplasm)
   (R)-Glycerate [extracellular] <=> (R)-Glycerate [periplasm]
   Genes: phoE or ompF or ompN or ompC

136. glycolate transport via diffusion (extracellular to periplasm)
   Glycolate [extracellular] <=> Glycolate [periplasm]
   Genes: phoE or ompF or ompN or ompC

137. glycerol transport via diffusion (extracellular to periplasm)
   Glycerol [extracellular] <=> Glycerol [periplasm]
   Genes: phoE or ompF or ompN or ompC

138. Glycine transport via diffusion (extracellular to periplasm)
   Glycine [extracellular] <=> Glycine [periplasm]
   Genes: phoE or ompF or ompN or ompC

139. GMP transport via diffusion (extracellular to periplasm)
   GMP [extracellular] <=> GMP [periplasm]
   Genes: ompN or ompC or phoE or ompF

140. guanosine transport via diffusion (extracellular to periplasm)
   Guanosine [extracellular] <=> Guanosine [periplasm]
   Genes: phoE or ompF or ompN or ompC

141. glutathione (ox) transport via diffusion (extracellular to periplasm)
   Oxidized glutathione [extracellular] <=> Oxidized glutathione [periplasm]
   Genes: phoE or ompF or ompN or ompC

142. glutathione transport via diffusion (extracellular to periplasm)
   Reduced glutathione [extracellular] <=> Reduced glutathione [periplasm]
   Genes: phoE or ompF or ompN or ompC

143. GTP transport via diffusion (extracellular to periplasm)
   GTP [extracellular] <=> GTP [periplasm]
   Genes: phoE or ompF or ompN or ompC

144. hydrogen peroxide transport via diffusion (external)
   Hydrogen peroxide [extracellular] <=> Hydrogen peroxide [periplasm]
   Genes: phoE or ompF or ompN or ompC

145. H2O transport via diffusion (extracellular to periplasm)
   H2O [extracellular] <=> H2O [periplasm]
   Genes: ompA or ompL or ompC or phoE or ompG or ompN or ompF (can also be spontaneous)

146. h2s transport via diffusion (extracellular to periplasm)
   Hydrogen sulfide [extracellular] <=> Hydrogen sulfide [periplasm]
   Genes: phoE or ompF or ompN or ompC

147. hydrogen transport via diffusion (extracellular to periplasm)
   H2 [extracellular] <=> H2 [periplasm]
   Genes: phoE or ompF or ompN or ompC

148. 3-hydroxycinnamic acid transport via diffusion (extracellular to periplasm)
   3-hydroxycinnamic acid [extracellular] <=> 3-hydroxycinnamic acid [periplasm]
   Genes: phoE or ompF or ompN or ompC

149. mercury (Hg+2) transport via diffusion (extracellular to periplasm)
   Hg2+ [extracellular] <=> Hg2+ [periplasm]
   Genes: phoE or ompF or ompN or ompC

150. L-histidine transport via diffusion (extracellular to periplasm)
   L-Histidine [extracellular] <=> L-Histidine [periplasm]
   Genes: phoE or ompF or ompN or ompC

151. L-homoserine transport via diffusion (extracellular to periplasm)
   L-Homoserine [extracellular] <=> L-Homoserine [periplasm]
   Genes: phoE or ompF or ompN or ompC

152. 3-(3-hydroxyphenyl)propionate transport via diffusion (extracellular to periplasm)
   3-(3-hydroxy-phenyl)propionate [extracellular] <=> 3-(3-hydroxy-phenyl)propionate [periplasm]
   Genes: ompF or ompN or ompC or phoE

153. Hexanoate transport via diffusion (extracellular to periplasm)
   Hexanoate (n-C6:0) [extracellular] <=> Hexanoate (n-C6:0) [periplasm]
   Genes: ompC or phoE or ompF or ompN

154. Hypoxanthine transport via diffusion (extracellular to periplasm)
   Hypoxanthine [extracellular] <=> Hypoxanthine [periplasm]
   Genes: phoE or ompF or ompN or ompC

155. proton transport via diffusion (extracellular to periplasm)
   H+ [extracellular] <=> H+ [periplasm]
   Genes: ompF or ompN or ompC or phoE

156. L-idonate transport via diffusion (extracellular to periplasm)
   L-Idonate [extracellular] <=> L-Idonate [periplasm]
   Genes: phoE or ompF or ompN or ompC

157. L-isoleucine transport via diffusion (extracellular to periplasm)
   L-Isoleucine [extracellular] <=> L-Isoleucine [periplasm]
   Genes: phoE or ompF or ompN or ompC

158. IMP transport via diffusion (extracellular to periplasm)
   IMP [extracellular] <=> IMP [periplasm]
   Genes: phoE or ompF or ompN or ompC

159. Indole transport via diffusion (extracellular to periplasm)
   Indole [extracellular] <=> Indole [periplasm]
   Genes: phoE or ompF or ompN or ompC

160. inositol transport via diffusion (extracellular to periplasm)
   myo-Inositol [extracellular] <=> myo-Inositol [periplasm]
   Genes: phoE or ompF or ompN or ompC

161. isethionate transport via diffusion (extracellular to periplasm)
   Isethionic acid [extracellular] <=> Isethionic acid [periplasm]
   Genes: phoE or ompF or ompN or ompC

162. potassium transport via diffusion (extracellular to periplasm)
   potassium [extracellular] <=> potassium [periplasm]
   Genes: phoE or ompF or ompN or ompC

163. L-lactate transport via diffusion (extracellular to periplasm)
   L-Lactate [extracellular] <=> L-Lactate [periplasm]
   Genes: ompF or ompN or ompC or phoE

164. L-alanyl-D-glutamate transport via diffusion (extracellular to periplasm)
   L-alanine-D-glutamate [extracellular] <=> L-alanine-D-glutamate [periplasm]
   Genes: ompC or ompN or phoE or ompF

165. L-alanyl-L-glutamate transport via diffusion (extracellular to periplasm)
   L-alanine-L-glutamate [extracellular] <=> L-alanine-L-glutamate [periplasm]
   Genes: ompC or ompN or phoE or ompF

166. Lactose transport via diffusion (extracellular to periplasm)
   Lactose [extracellular] <=> Lactose [periplasm]
   Genes: phoE or ompF or ompN or ompC

167. L-leucine transport via diffusion (extracellular to periplasm)
   L-Leucine [extracellular] <=> L-Leucine [periplasm]
   Genes: phoE or ompF or ompN or ompC

168. lipoate transport via diffusion (extracellular to periplasm)
   Lipoate [extracellular] <=> Lipoate [periplasm]
   Genes: ompN or ompC or ompF or phoE

169. L-lysine transport via diffusion (extracellular to periplasm)
   L-Lysine [extracellular] <=> L-Lysine [periplasm]
   Genes: phoE or ompF or ompN or ompC

170. L-Lyxose transport via diffusion (extracellular to periplasm)
   L-Lyxose [extracellular] <=> L-Lyxose [periplasm]
   Genes: phoE or ompF or ompN or ompC

171. D-Malate transport via diffusion (extracellular to periplasm)
   D-Malate [extracellular] <=> D-Malate [periplasm]
   Genes: ompC or ompN or phoE or ompF

172. Malate transport via diffusion (extracellular to periplasm)
   L-Malate [extracellular] <=> L-Malate [periplasm]
   Genes: phoE or ompF or ompN or ompC

173. Mannose 6-phosphate transport via diffusion (extracellular to periplasm)
   D-Mannose 6-phosphate [extracellular] <=> D-Mannose 6-phosphate [periplasm]
   Genes: phoE or ompF or ompN or ompC

174. 2-O-alpha-mannosyl-D-glycerate transport via diffusion (extracellular to periplasm)
   2(alpha-D-Mannosyl)-D-glycerate [extracellular] <=> 2(alpha-D-Mannosyl)-D-glycerate [periplasm]
   Genes: phoE or ompF or ompN or ompC

175. D-mannose transport via diffusion (extracellular to periplasm)
   D-Mannose [extracellular] <=> D-Mannose [periplasm]
   Genes: phoE or ompF or ompN or ompC

176. melibiose transport via diffusion (extracellular to periplasm)
   Melibiose [extracellular] <=> Melibiose [periplasm]
   Genes: phoE or ompF or ompN or ompC

177. Methanol transport via diffusion (extracellular to periplasm)
   Methanol [extracellular] <=> Methanol [periplasm]
   Genes: ompN or ompF or ompC or phoE

178. D-methionine transport via diffusion (extracellular to periplasm)
   D-Methionine [extracellular] <=> D-Methionine [periplasm]
   Genes: phoE or ompF or ompN or ompC

179. L-methionine S-oxide diffusion (extracellular)
   L-Methionine Sulfoxide [extracellular] <=> L-Methionine Sulfoxide [periplasm]
   Genes: phoE or ompF or ompN or ompC

180. L-methionine R-oxide diffusion (extracellular)
   L-methionine-R-sulfoxide [extracellular] <=> L-methionine-R-sulfoxide [periplasm]
   Genes: phoE or ompF or ompN or ompC

181. L-methionine transport via diffusion (extracellular to periplasm)
   L-Methionine [extracellular] <=> L-Methionine [periplasm]
   Genes: phoE or ompF or ompN or ompC

182. magnesium (Mg+2) transport via diffusion (extracellular to periplasm)
   magnesium [extracellular] <=> magnesium [periplasm]
   Genes: phoE or ompF or ompN or ompC

183. Minocycline transport via diffusion (extracellular to periplasm)
   minocycline [extracellular] <=> minocycline [periplasm]
   Genes: ompN or ompC or ompF or phoE

184. S-methyl-L-methionine transport via diffusion (extracellular to periplasm)
   S-Methyl-L-methionine [extracellular] <=> S-Methyl-L-methionine [periplasm]
   Genes: phoE or ompF or ompN or ompC

185. mannitol transport via diffusion (extracellular to periplasm)
   D-Mannitol [extracellular] <=> D-Mannitol [periplasm]
   Genes: phoE or ompF or ompN or ompC

186. Manganese (Mn+2) transport via diffusion (extracellular to periplasm)
   Mn2+ [extracellular] <=> Mn2+ [periplasm]
   Genes: phoE or ompF or ompN or ompC

187. molybdate transport via diffusion (extracellular to periplasm)
   Molybdate [extracellular] <=> Molybdate [periplasm]
   Genes: phoE or ompF or ompN or ompC

188. methanesulfonate transport via diffusion (extracellular to periplasm)
   methanesulfonate [extracellular] <=> methanesulfonate [periplasm]
   Genes: phoE or ompF or ompN or ompC

189. nitrious oxide transport via diffusion (extracellular to periplasm)
   Nitrous oxide [extracellular] <=> Nitrous oxide [periplasm]
   Genes: phoE or ompF or ompN or ompC

190. Nicotinic acid transport via diffusion (extracellular to periplasm)
   Nicotinate [extracellular] <=> Nicotinate [periplasm]
   Genes: phoE or ompF or ompN or ompC

191. sodium transport via diffusion (extracellular to periplasm)
   Sodium [extracellular] <=> Sodium [periplasm]
   Genes: phoE or ompF or ompN or ompC

192. ammonia transport via diffusion (extracellular to periplasm)
   Ammonium [extracellular] <=> Ammonium [periplasm]
   Genes: phoE or ompF or ompN or ompC

193. nickel transport via diffusion (extracellular to periplasm)
   nickel [extracellular] <=> nickel [periplasm]
   Genes: phoE or ompF or ompN or ompC

194. NMN transport via diffusion (extracellular to periplasm)
   NMN [extracellular] <=> NMN [periplasm]
   Genes: phoE or ompF or ompN or ompC

195. nitrite transport via diffusion (extracellular to periplasm)
   Nitrite [extracellular] <=> Nitrite [periplasm]
   Genes: phoE or ompF or ompN or ompC

196. nitrate transport via diffusion (extracellular to periplasm)
   Nitrate [extracellular] <=> Nitrate [periplasm]
   Genes: ompN or phoE or ompF or ompC

197. nitric oxide transport via diffusion (extracellular to periplasm)
   Nitric oxide [extracellular] <=> Nitric oxide [periplasm]
   Genes: phoE or ompF or ompN or ompC

198. superoxide anion transport via diffusion (extracellular to periplasm)
   Superoxide anion [extracellular] <=> Superoxide anion [periplasm]
   Genes: ompN or ompC or phoE or ompF

199. oxygen transport via diffusion (extracellular to periplasm)
   O2 [extracellular] <=> O2 [periplasm]
   Genes: phoE or ompF or ompN or ompC

200. Octanoate transport via diffusion (extracellular to periplasm)
   octanoate (n-C8:0) [extracellular] <=> octanoate (n-C8:0) [periplasm]
   Genes: phoE or ompF or ompN or ompC

201. ornithine transport via diffusion (extracellular to periplasm)
   Ornithine [extracellular] <=> Ornithine [periplasm]
   Genes: phoE or ompF or ompN or ompC

202. Orotate transport via diffusion (extracellular to periplasm)
   Orotate [extracellular] <=> Orotate [periplasm]
   Genes: ompC or ompN or ompF or phoE

203. phenethylacetaldehyde transport via diffusion (extracellular to periplasm)
   Phenylacetaldehyde [extracellular] <=> Phenylacetaldehyde [periplasm]
   Genes: phoE or ompF or ompN or ompC

204. phenethylamine transport via diffusion (extracellular to periplasm)
   Phenethylamine [extracellular] <=> Phenethylamine [periplasm]
   Genes: phoE or ompF or ompN or ompC

205. L-phenylalanine transport via diffusion (extracellular to periplasm)
   L-Phenylalanine [extracellular] <=> L-Phenylalanine [periplasm]
   Genes: phoE or ompF or ompN or ompC

206. phosphate transport via diffusion (extracellular to periplasm)
   Phosphate [extracellular] <=> Phosphate [periplasm]
   Genes: phoE or ompF or ompN or ompC

207. Pantothenate transport via diffusion (extracellular to periplasm)
   (R)-Pantothenate [extracellular] <=> (R)-Pantothenate [periplasm]
   Genes: phoE or ompF or ompN or ompC

208. propanal transport via diffusion (extracellular to periplasm)
   Propanal [extracellular] <=> Propanal [periplasm]
   Genes: phoE or ompF or ompN or ompC

209. propionate transport via diffusion
   Propionate (n-C3:0) [extracellular] <=> Propionate (n-C3:0) [periplasm]
   Genes: ompN or ompF or ompC or phoE

210. 3-phenylpropionate transport via diffusion (extracellular to periplasm)
   Phenylpropanoate [extracellular] <=> Phenylpropanoate [periplasm]
   Genes: phoE or ompF or ompN or ompC

211. Phosphonate transport via diffusion (extracellular to periplasm)
   Phosphonate [extracellular] <=> Phosphonate [periplasm]
   Genes: phoE or ompF or ompN or ompC

212. L-Prolinylglycine transport via diffusion (extracellular to periplasm)
   L-Prolinylglycine [extracellular] <=> L-Prolinylglycine [periplasm]
   Genes: phoE or ompF or ompN or ompC

213. L-proline transport via diffusion (extracellular to periplasm)
   L-Proline [extracellular] <=> L-Proline [periplasm]
   Genes: ompN or ompC or phoE or ompF

214. psicoselysine transporter via diffusion (extracellular)
   psicoselysine [extracellular] <=> psicoselysine [periplasm]
   Genes: ompC or ompN or phoE or ompF

215. phospho-L-serine transport via diffusion (extracellular to periplasm)
   O-Phospho-L-serine [extracellular] <=> O-Phospho-L-serine [periplasm]
   Genes: phoE or ompF or ompN or ompC

216. putrescine transport via diffusion (extracellular to periplasm)
   Putrescine [extracellular] <=> Putrescine [periplasm]
   Genes: phoE or ompF or ompN or ompC

217. pyridoxamine transport via diffusion (extracellular)
   Pyridoxamine [extracellular] <=> Pyridoxamine [periplasm]
   Genes: ompC or ompF or ompN or phoE

218. pyridoxine transport via diffusion (extracellular)
   Pyridoxine [extracellular] <=> Pyridoxine [periplasm]
   Genes: ompC or ompF or ompN or phoE

219. pyridoxal transport via diffusion (extracellular)
   Pyridoxal [extracellular] <=> Pyridoxal [periplasm]
   Genes: ompC or ompF or ompN or phoE

220. pyruvate transport via diffusion (extracellular to periplasm)
   Pyruvate [extracellular] <=> Pyruvate [periplasm]
   Genes: phoE or ompF or ompN or ompC

221. Quinate transport via diffusion (extracellular to periplasm)
   Quinate [extracellular] <=> Quinate [periplasm]
   Genes: ompC or ompN or phoE or ompF

222. Ribose 5-phosphate transport via diffusion (extracellular to periplasm)
   alpha-D-Ribose 5-phosphate [extracellular] <=> alpha-D-Ribose 5-phosphate [periplasm]
   Genes: phoE or ompF or ompN or ompC

223. ribose transport via diffusion (extracellular to periplasm)
   D-Ribose [extracellular] <=> D-Ribose [periplasm]
   Genes: phoE or ompF or ompN or ompC

224. L-rhamnose transport via diffusion (extracellular to periplasm)
   L-Rhamnose [extracellular] <=> L-Rhamnose [periplasm]
   Genes: ompC or phoE or ompF or ompN

225. D-sorbitol transport via diffusion (extracellular to periplasm)
   D-Sorbitol [extracellular] <=> D-Sorbitol [periplasm]
   Genes: phoE or ompF or ompN or ompC

226. selenate transport via diffusion (extracellular to periplasm)
   Selenate [extracellular] <=> Selenate [periplasm]
   Genes: ompN or ompF or ompC or phoE

227. L-serine transport via diffusion (extracellular to periplasm)
   L-Serine [extracellular] <=> L-Serine [periplasm]
   Genes: phoE or ompF or ompN or ompC

228. shikimate transport via diffusion (extracellular to periplasm)
   Shikimate [extracellular] <=> Shikimate [periplasm]
   Genes: phoE or ompF or ompN or ompC

229. selenite transport via diffusion (extracellular to periplasm)
   selenite [extracellular] <=> selenite [periplasm]
   Genes: ompN or ompF or ompC or phoE

230. SO2 transport via diffusion (extracellular to periplasm)
   sulfur dioxide [extracellular] <=> sulfur dioxide [periplasm]
   Genes: phoE or ompF or ompN or ompC

231. sulfite transport via diffusion (extracellular to periplasm)
   Sulfite [extracellular] <=> Sulfite [periplasm]
   Genes: phoE or ompF or ompN or ompC

232. sulfate transport via diffusion (extracellular to periplasm)
   Sulfate [extracellular] <=> Sulfate [periplasm]
   Genes: phoE or ompF or ompN or ompC

233. spermidine transport via diffusion (extracellular to periplasm)
   Spermidine [extracellular] <=> Spermidine [periplasm]
   Genes: phoE or ompF or ompN or ompC

234. succinate transport via diffusion (extracellular to periplasm)
   Succinate [extracellular] <=> Succinate [periplasm]
   Genes: phoE or ompF or ompN or ompC

235. sucrose transport transport via diffusion (extracellular to periplasm)
   Sucrose [extracellular] <=> Sucrose [periplasm]
   Genes: phoE or ompF or ompN or ompC

236. sulfoaceate transport via diffusion (extracellular to periplasm)
   sulfoacetate [extracellular] <=> sulfoacetate [periplasm]
   Genes: ompN or ompC or phoE or ompF

237. D-tartrate transport via diffusion (extracellular to periplasm)
   D-tartrate [extracellular] <=> D-tartrate [periplasm]
   Genes: ompN or ompC or phoE or ompF

238. Tartrate transport via diffusion (extracellular to periplasm)
   L-tartrate [extracellular] <=> L-tartrate [periplasm]
   Genes: phoE or ompF or ompN or ompC

239. taurine transport via diffusion (extracellular to periplasm)
   Taurine [extracellular] <=> Taurine [periplasm]
   Genes: phoE or ompF or ompN or ompC

240. Thiocyanate transport via diffusion (extracellular to periplasm)
   Thiocyanate [extracellular] <=> Thiocyanate [periplasm]
   Genes: phoE or ompF or ompN or ompC

241. thymidine transport via diffusion (extracellular to periplasm)
   Thymidine [extracellular] <=> Thymidine [periplasm]
   Genes: phoE or ompF or ompN or ompC

242. Thiamine transport via diffusion (extracellular to periplasm)
   Thiamin [extracellular] <=> Thiamin [periplasm]
   Genes: phoE or ompF or ompN or ompC

243. phospho-L-threonine transport via diffusion (extracellular to periplasm)
   L-Threonine O-3-phosphate [extracellular] <=> L-Threonine O-3-phosphate [periplasm]
   Genes: phoE or ompF or ompN or ompC

244. L-threonine transport via diffusion (extracellular to periplasm)
   L-Threonine [extracellular] <=> L-Threonine [periplasm]
   Genes: phoE or ompF or ompN or ompC

245. thymine transport via diffusion (extracellular to periplasm)
   Thymine [extracellular] <=> Thymine [periplasm]
   Genes: ompF or ompN or ompC or phoE

246. Trimethylamine N-oxide transport via diffusion (extracellular to periplasm)
   Trimethylamine N-oxide [extracellular] <=> Trimethylamine N-oxide [periplasm]
   Genes: phoE or ompF or ompN or ompC

247. Trimethylamine transport via diffusion (extracellular to periplasm)
   trimethylamine [extracellular] <=> trimethylamine [periplasm]
   Genes: phoE or ompF or ompN or ompC

248. trehalose transport via diffusion (extracellular to periplasm)
   Trehalose [extracellular] <=> Trehalose [periplasm]
   Genes: phoE or ompF or ompN or ompC

249. L-tryptophan transport via diffusion (extracellular to periplasm)
   L-Tryptophan [extracellular] <=> L-Tryptophan [periplasm]
   Genes: phoE or ompF or ompN or ompC

250. thiosulfate transport via diffusion (extracellular to periplasm)
   Thiosulfate [extracellular] <=> Thiosulfate [periplasm]
   Genes: phoE or ompF or ompN or ompC

251. Tetracycline transport via diffusion (extracellular to periplasm)
   tetracycline [extracellular] <=> tetracycline [periplasm]
   Genes: ompN or ompC or ompF or phoE

252. tungstate transport via diffusion (extracellular to periplasm)
   tungstate [extracellular] <=> tungstate [periplasm]
   Genes: ompC or ompN or phoE or ompF

253. tyramine transport via diffusion (extracellular to periplasm)
   Tyramine [extracellular] <=> Tyramine [periplasm]
   Genes: phoE or ompF or ompN or ompC

254. phopho-L-tyrosine transport via diffusion (extracellular to periplasm)
   Phosphotyrosine [extracellular] <=> Phosphotyrosine [periplasm]
   Genes: ompC or phoE or ompF or ompN

255. L-tyrosine transport via diffusion (extracellular to periplasm)
   L-Tyrosine [extracellular] <=> L-Tyrosine [periplasm]
   Genes: phoE or ompF or ompN or ompC

256. UDP-N-acetyl-D-glucosamine transport via diffusion (extracellular to periplasm)
   UDP-N-acetyl-D-glucosamine [extracellular] <=> UDP-N-acetyl-D-glucosamine [periplasm]
   Genes: phoE or ompF or ompN or ompC

257. UDP-N-acetyl-D-galactosamine transport via diffusion (extracellular to periplasm)
   UDP-N-acetyl-D-galactosamine [extracellular] <=> UDP-N-acetyl-D-galactosamine [periplasm]
   Genes: phoE or ompF or ompN or ompC

258. UDPgalactose transport via diffusion (extracellular to periplasm)
   UDPgalactose [extracellular] <=> UDPgalactose [periplasm]
   Genes: phoE or ompF or ompN or ompC

259. UDP-D-glucuronate transport via diffusion (extracellular to periplasm)
   UDP-D-glucuronate [extracellular] <=> UDP-D-glucuronate [periplasm]
   Genes: phoE or ompF or ompN or ompC

260. UDPglucose transport via diffusion (extracellular to periplasm)
   UDPglucose [extracellular] <=> UDPglucose [periplasm]
   Genes: phoE or ompF or ompN or ompC

261. UMP transport via diffusion (extracellular to periplasm)
   UMP [extracellular] <=> UMP [periplasm]
   Genes: ompF or ompN or ompC or phoE

262. uracil transport via diffusion (extracellular to periplasm)
   Uracil [extracellular] <=> Uracil [periplasm]
   Genes: phoE or ompF or ompN or ompC

263. Urea transport via diffusion (extracellular to periplasm)
   Urea [extracellular] <=> Urea [periplasm]
   Genes: phoE or ompF or ompN or ompC

264. L-valine transport via diffusion (extracellular to periplasm)
   L-Valine [extracellular] <=> L-Valine [periplasm]
   Genes: phoE or ompF or ompN or ompC

265. xanthine transport via diffusion (extracellular to periplasm)
   Xanthine [extracellular] <=> Xanthine [periplasm]
   Genes: phoE or ompF or ompN or ompC

266. XMP transport via diffusion (extracellular to periplasm)
   Xanthosine 5'-phosphate [extracellular] <=> Xanthosine 5'-phosphate [periplasm]
   Genes: phoE or ompF or ompN or ompC

267. xanthosine transport via diffusion (extracellular to periplasm)
   Xanthosine [extracellular] <=> Xanthosine [periplasm]
   Genes: phoE or ompF or ompN or ompC

268. L-xylulose transport via diffusion (extracellular to periplasm)
   L-Xylulose [extracellular] <=> L-Xylulose [periplasm]
   Genes: phoE or ompF or ompN or ompC

269. D-xylose transport via diffusion (extracellular to periplasm)
   D-Xylose [extracellular] <=> D-Xylose [periplasm]
   Genes: phoE or ompF or ompN or ompC

270. zinc (Zn+2) transport via diffusion (extracellular to periplasm)
   Zinc [extracellular] <=> Zinc [periplasm]
   Genes: phoE or ompF or ompN or ompC

Subsystem: Transport, Outer Membrane Porin